Glutathione metabolism in Fusobacterium periodonticum 2 1 31
Subsystem of AGORA2 Fusobacterium periodonticum 2 1 31, a genome-scale metabolic model of Fusobacterium periodonticum 2 1 31, version 2.01. It holds 4 reactions and 5 genes.

reaction | equation | compartment | EC | gene rule | PMID
5GLUP5T1: (5-Glutamyl)-peptide:amino-acid 5-glutamyltransferase | L-3-Cyanoalanine + L-glutamate + H+ ⇌ gamma-Glutamyl-beta-cyanoalanine + H2O | cytosol | 2.3.2.2 | 469599.3.peg.177 | -
5GLUP5T2: (5-Glutamyl)-peptide:amino-acid 5-glutamyltransferase | L-3-Cyanoalanine + L-glutamate + 2 H+ → gamma-Glutamyl-3-aminopropiononitrile + CO2 + H2O | cytosol | 2.3.2.2 | 469599.3.peg.177 | -
AMPTASECG: Alanyl Aminopeptidase (Cys-Gly) | L-cysteinylglycine + H2O → L-cysteine + Glycine | cytosol | 3.4.11.1, 3.4.11.2, 3.4.11.23, 3.4.13.-, 3.4.13.18 | 469599.3.peg.1268 or 469599.3.peg.1944 or 469599.3.peg.484 or 469599.3.peg.786 | -
GGTA: Gamma-glutamyltransferase | L-cysteinylglycine + L-glutamate → Reduced glutathione + H2O | cytosol | 2.3.2.2 | 469599.3.peg.177 | -